Membrane Lipid Metabolism in an organism or community that the file does not name
Subsystem of GCF_020709235.1 (pascalaldo/bigg_models_data), a genome-scale metabolic model of an organism or community that the file does not name. It holds 5 reactions and 11 genes.
The model file names no subsystems; reactions are grouped by the subsystem or pathway that their identifiers have in BiGG, VMH, KEGG or MetaCyc, so a group may be only a fragment of its pathway.

1. Acetyl-CoA C-acetyltransferase, EC 2.3.1.9
   2 Acetyl-CoA ⇌ Acetoacetyl-CoA + Coenzyme A  (cytosol)
   Genes: CLOINNGCF_020709235_17555 or CLOINNGCF_020709235_17560
   Rhea 21036, 21037; KEGG R00238; MetaNetX MNXR95194

2. Acetyl-CoA carboxylase, EC 6.4.1.2
   Acetyl-CoA + ATP + Bicarbonate → ADP + H+ + Malonyl CoA + Phosphate  (cytosol)
   Genes: CLOINNGCF_020709235_13655 or CLOINNGCF_020709235_13660 or (CLOINNGCF_020709235_13645 and CLOINNGCF_020709235_13650) or (CLOINNGCF_020709235_13645 and CLOINNGCF_020709235_13655) or (CLOINNGCF_020709235_13645 and CLOINNGCF_020709235_13660) or (CLOINNGCF_020709235_13650 and CLOINNGCF_020709235_13655 and CLOINNGCF_020709235_13660) or (CLOINNGCF_020709235_13645 and CLOINNGCF_020709235_13650 and CLOINNGCF_020709235_13655 and CLOINNGCF_020709235_13660) or (CLOINNGCF_020709235_13645 and CLOINNGCF_020709235_13650 and CLOINNGCF_020709235_13655 and CLOINNGCF_020709235_13795) or (CLOINNGCF_020709235_13650 and CLOINNGCF_020709235_13655 and CLOINNGCF_020709235_13660 and CLOINNGCF_020709235_13795)
   Rhea 11308, 11309; KEGG R00742; MetaNetX MNXR95219

3. 3-hydroxyacyl-CoA dehydrogenase (acetoacetyl-CoA), EC 1.1.1.35
   (S)-3-Hydroxybutanoyl-CoA + Nicotinamide adenine dinucleotide → Acetoacetyl-CoA + H+ + Nicotinamide adenine dinucleotide - reduced  (cytosol)
   Genes: CLOINNGCF_020709235_17580
   Rhea 30799, 30800; KEGG R01975; MetaNetX MNXR100541

4. Acyl-CoA dehydrogenase (butanoyl-CoA), EC 1.3.3.6, 1.3.8.1, 1.3.8.7, 1.3.99.-, 1.3.99.3
   Butanoyl-CoA + Flavin adenine dinucleotide oxidized → Crotonoyl-CoA + Flavin adenine dinucleotide reduced  (cytosol)
   Rhea 24004, 24005; KEGG R01175; MetaNetX MNXR95302

5. Acyl-CoA dehydrogenase (butanoyl-CoA)
   Crotonoyl-CoA + Flavin adenine dinucleotide reduced → Butanoyl-CoA + Flavin adenine dinucleotide oxidized  (cytosol)
   Genes: CLOINNGCF_020709235_17565 or CLOINNGCF_020709235_17570 or CLOINNGCF_020709235_17575